A KEGG organism pathway
Organism: Paraburkholderia pallida (Prokaryotes > Bacteria > Betaproteobacteria > Paraburkholderia)
Projected from a reference pathway through KEGG orthologs, so not all of it need apply to this organism.

Reaction sequence 1:
1. Pyruvate => (S)-2-Acetolactate. (S)-2-Acetolactate + CO2 <=> 2 Pyruvate (R00226, EC 2.2.1.6). Catalysed by acetolactate synthase I/II/III large subunit: E1956_03215, E1956_13335, E1956_13630, ilvB (E1956_15720), E1956_16415, E1956_21810, E1956_22050, ilvB (E1956_22150), E1956_26935, E1956_28930, E1956_29940, E1956_33750, E1956_34450, E1956_37370, E1956_41215, alsS (E1956_41770); acetolactate synthase I/III small subunit: ilvN (E1956_13330).
2. (S)-2-Acetolactate <=> 3-Hydroxy-3-methyl-2-oxobutanoic acid (R05071, EC 1.1.1.86). Catalysed by ketol-acid reductoisomerase: ilvC (E1956_13325).
3. 3-Hydroxy-3-methyl-2-oxobutanoic acid => (R)-2,3-Dihydroxy-3-methylbutanoate. (R)-2,3-Dihydroxy-3-methylbutanoate + NADP+ <=> 3-Hydroxy-3-methyl-2-oxobutanoic acid + NADPH + H+ (R04440, EC 1.1.1.86). Catalysed by ketol-acid reductoisomerase: ilvC.
* Alternative to steps 2-3: (S)-2-Acetolactate => (R)-2,3-Dihydroxy-3-methylbutanoate. (R)-2,3-Dihydroxy-3-methylbutanoate + NADP+ <=> (S)-2-Acetolactate + NADPH + H+ (R04439, EC 1.1.1.86). Catalysed by ketol-acid reductoisomerase: ilvC.
4. (R)-2,3-Dihydroxy-3-methylbutanoate => 3-Methyl-2-oxobutanoic acid. (R)-2,3-Dihydroxy-3-methylbutanoate <=> 3-Methyl-2-oxobutanoic acid + H2O (R04441, EC 4.2.1.9). Catalysed by dihydroxy-acid dehydratase: ilvD (E1956_14555), ilvD (E1956_39180).
5. 3-Methyl-2-oxobutanoic acid <=> L-Valine. L-Valine + 2-Oxoglutarate <=> 3-Methyl-2-oxobutanoic acid + L-Glutamate (R01214, EC 2.6.1.42). Catalysed by branched-chain amino acid aminotransferase: E1956_20945.
6. New starting compound: 2-Oxobutanoate => (S)-2-Aceto-2-hydroxybutanoate. Pyruvate + 2-Oxobutanoate <=> (S)-2-Aceto-2-hydroxybutanoate + CO2 (R08648, EC 2.2.1.6). Catalysed by acetolactate synthase I/II/III large subunit: E1956_03215, E1956_13335, E1956_13630, ilvB, E1956_16415, E1956_21810, E1956_22050, E1956_26935, E1956_28930, E1956_29940, E1956_33750, E1956_34450, E1956_37370, E1956_41215, alsS; acetolactate synthase I/III small subunit: ilvN.
7. (S)-2-Aceto-2-hydroxybutanoate <=> (R)-3-Hydroxy-3-methyl-2-oxopentanoate (R05069, EC 1.1.1.86). Catalysed by ketol-acid reductoisomerase: ilvC.
8. (R)-3-Hydroxy-3-methyl-2-oxopentanoate => (R)-2,3-Dihydroxy-3-methylpentanoate. (R)-2,3-Dihydroxy-3-methylpentanoate + NADP+ <=> (R)-3-Hydroxy-3-methyl-2-oxopentanoate + NADPH + H+ (R05068, EC 1.1.1.86). Catalysed by ketol-acid reductoisomerase: ilvC.
9. (R)-2,3-Dihydroxy-3-methylpentanoate => (S)-3-Methyl-2-oxopentanoic acid. (R)-2,3-Dihydroxy-3-methylpentanoate <=> (S)-3-Methyl-2-oxopentanoic acid + H2O (R05070, EC 4.2.1.9). Catalysed by dihydroxy-acid dehydratase: ilvD.
10. (S)-3-Methyl-2-oxopentanoic acid <=> L-Isoleucine. L-Isoleucine + 2-Oxoglutarate <=> (S)-3-Methyl-2-oxopentanoic acid + L-Glutamate (R02199, EC 2.6.1.42). Catalysed by branched-chain amino acid aminotransferase: E1956_20945.

Reaction sequence 2:
1. L-Aspartate => 4-Phospho-L-aspartate. ATP + L-Aspartate <=> ADP + 4-Phospho-L-aspartate (R00480, EC 2.7.2.4). Catalysed by aspartate kinase: E1956_11700.
2. 4-Phospho-L-aspartate => L-Aspartate 4-semialdehyde. L-Aspartate 4-semialdehyde + Orthophosphate + NADP+ <=> 4-Phospho-L-aspartate + NADPH + H+ (R02291, EC 1.2.1.11). Catalysed by aspartate-semialdehyde dehydrogenase: asd (E1956_26660).
3. L-Aspartate 4-semialdehyde => (2S,4S)-4-Hydroxy-2,3,4,5-tetrahydrodipicolinate. L-Aspartate 4-semialdehyde + Pyruvate <=> (2S,4S)-4-Hydroxy-2,3,4,5-tetrahydrodipicolinate + H2O (R10147, EC 4.3.3.7). Catalysed by 4-hydroxy-tetrahydrodipicolinate synthase: E1956_11920, E1956_19035, dapA (E1956_23815), E1956_27255, dapA (E1956_31780).
4. (2S,4S)-4-Hydroxy-2,3,4,5-tetrahydrodipicolinate => 2,3,4,5-Tetrahydrodipicolinate. 2,3,4,5-Tetrahydrodipicolinate + NAD+ + H2O <=> (2S,4S)-4-Hydroxy-2,3,4,5-tetrahydrodipicolinate + NADH + H+ (R04198, EC 1.17.1.8). Catalysed by 4-hydroxy-tetrahydrodipicolinate reductase: dapB (E1956_00815). Alternatively: 2,3,4,5-Tetrahydrodipicolinate + NADP+ + H2O <=> (2S,4S)-4-Hydroxy-2,3,4,5-tetrahydrodipicolinate + NADPH + H+ (R04199, EC 1.17.1.8). Catalysed by 4-hydroxy-tetrahydrodipicolinate reductase: dapB.
5. 2,3,4,5-Tetrahydrodipicolinate => N-Succinyl-2-L-amino-6-oxoheptanedioate. Succinyl-CoA + 2,3,4,5-Tetrahydrodipicolinate + H2O <=> CoA + N-Succinyl-2-L-amino-6-oxoheptanedioate (R04365, EC 2.3.1.117). Catalysed by 2,3,4,5-tetrahydropyridine-2,6-dicarboxylate N-succinyltransferase: dapD (E1956_11480).
6. N-Succinyl-2-L-amino-6-oxoheptanedioate => N-Succinyl-LL-2,6-diaminoheptanedioate. N-Succinyl-LL-2,6-diaminoheptanedioate + 2-Oxoglutarate <=> N-Succinyl-2-L-amino-6-oxoheptanedioate + L-Glutamate (R04475, EC 2.6.1.17). Catalysed by acetylornithine/N-succinyldiaminopimelate aminotransferase: E1956_06580; N-succinyldiaminopimelate aminotransferase: E1956_11475.
7. N-Succinyl-LL-2,6-diaminoheptanedioate => LL-2,6-Diaminoheptanedioate. N-Succinyl-LL-2,6-diaminoheptanedioate + H2O <=> Succinate + LL-2,6-Diaminoheptanedioate (R02734, EC 3.5.1.18). Catalysed by succinyl-diaminopimelate desuccinylase: dapE (E1956_11490).
8. LL-2,6-Diaminoheptanedioate <=> meso-2,6-Diaminoheptanedioate (R02735, EC 5.1.1.7). Catalysed by diaminopimelate epimerase: dapF (E1956_02395).
9. meso-2,6-Diaminoheptanedioate => L-Lysine. meso-2,6-Diaminoheptanedioate <=> L-Lysine + CO2 (R00451, EC 4.1.1.20). Catalysed by diaminopimelate decarboxylase: lysA (E1956_04495).

Reaction sequence 3:
1. Phosphoenolpyruvate + D-Erythrose 4-phosphate => 2-Dehydro-3-deoxy-D-arabino-heptonate 7-phosphate. Phosphoenolpyruvate + D-Erythrose 4-phosphate + H2O <=> 2-Dehydro-3-deoxy-D-arabino-heptonate 7-phosphate + Orthophosphate (R01826, EC 2.5.1.54). Catalysed by 3-deoxy-7-phosphoheptulonate synthase: aroG (E1956_00335), E1956_17615.
2. 2-Dehydro-3-deoxy-D-arabino-heptonate 7-phosphate => 3-Dehydroquinate. 2-Dehydro-3-deoxy-D-arabino-heptonate 7-phosphate <=> 3-Dehydroquinate + Orthophosphate (R03083, EC 4.2.3.4). Catalysed by 3-dehydroquinate synthase: aroB (E1956_04540), E1956_18130.
3. 3-Dehydroquinate => 3-Dehydroshikimate. 3-Dehydroquinate <=> 3-Dehydroshikimate + H2O (R03084, EC 4.2.1.10). Catalysed by 3-dehydroquinate dehydratase II: aroQ (E1956_05350), aroQ (E1956_39100).
4. 3-Dehydroshikimate => Shikimate. Shikimate + NADP+ <=> 3-Dehydroshikimate + NADPH + H+ (R02413, EC 1.1.1.25). Catalysed by shikimate dehydrogenase: aroE (E1956_05380), aroE (E1956_36625).
5. Shikimate => Shikimate 3-phosphate. ATP + Shikimate <=> ADP + Shikimate 3-phosphate (R02412, EC 2.7.1.71). Catalysed by shikimate kinase: aroK (E1956_04535).
6. Shikimate 3-phosphate => 5-O-(1-Carboxyvinyl)-3-phosphoshikimate. Phosphoenolpyruvate + Shikimate 3-phosphate <=> Orthophosphate + 5-O-(1-Carboxyvinyl)-3-phosphoshikimate (R03460, EC 2.5.1.19). Catalysed by 3-phosphoshikimate 1-carboxyvinyltransferase: aroA (E1956_07405).
7. 5-O-(1-Carboxyvinyl)-3-phosphoshikimate => Chorismate. 5-O-(1-Carboxyvinyl)-3-phosphoshikimate <=> Chorismate + Orthophosphate (R01714, EC 4.2.3.5). Catalysed by chorismate synthase: aroC (E1956_12750).

Reaction sequence 4 (genes listed for only part of it):
1. 5-Phospho-alpha-D-ribose 1-diphosphate => 1-(5-Phospho-D-ribosyl)-ATP. 1-(5-Phospho-D-ribosyl)-ATP + Diphosphate <=> ATP + 5-Phospho-alpha-D-ribose 1-diphosphate (R01071, EC 2.4.2.17). Catalysed by ATP phosphoribosyltransferase: E1956_04685; ATP phosphoribosyltransferase regulatory subunit: E1956_11835.
2. 1-(5-Phospho-D-ribosyl)-ATP => Phosphoribosyl-AMP. 1-(5-Phospho-D-ribosyl)-ATP + H2O <=> Phosphoribosyl-AMP + Diphosphate (R04035, EC 3.6.1.31). Catalysed by phosphoribosyl-ATP pyrophosphohydrolase: E1956_04725.
3. Phosphoribosyl-AMP => 5-(5-Phospho-D-ribosylaminoformimino)-1-(5-phosphoribosyl)-imidazole-4-carboxamide. Phosphoribosyl-AMP + H2O <=> 5-(5-Phospho-D-ribosylaminoformimino)-1-(5-phosphoribosyl)-imidazole-4-carboxamide (R04037, EC 3.5.4.19). Catalysed by phosphoribosyl-AMP cyclohydrolase: hisI (E1956_04720).
4. 5-(5-Phospho-D-ribosylaminoformimino)-1-(5-phosphoribosyl)-imidazole-4-carboxamide <=> N-(5'-Phospho-D-1'-ribulosylformimino)-5-amino-1-(5''-phospho-D-ribosyl)-4-imidazolecarboxamide (R04640, EC 5.3.1.16). Catalysed by phosphoribosylformimino-5-aminoimidazole carboxamide ribotide isomerase: hisA (E1956_04710), E1956_20510.
5. N-(5'-Phospho-D-1'-ribulosylformimino)-5-amino-1-(5''-phospho-D-ribosyl)-4-imidazolecarboxamide => D-erythro-1-(Imidazol-4-yl)glycerol 3-phosphate. N-(5'-Phospho-D-1'-ribulosylformimino)-5-amino-1-(5''-phospho-D-ribosyl)-4-imidazolecarboxamide + L-Glutamine <=> D-erythro-1-(Imidazol-4-yl)glycerol 3-phosphate + 1-(5'-Phosphoribosyl)-5-amino-4-imidazolecarboxamide + L-Glutamate (R04558, EC 4.3.2.10). Catalysed by imidazole glycerol-phosphate synthase subunit HisF: hisF (E1956_04715); imidazole glycerol-phosphate synthase subunit HisH: hisH (E1956_04705).
6. D-erythro-1-(Imidazol-4-yl)glycerol 3-phosphate => 3-(Imidazol-4-yl)-2-oxopropyl phosphate. D-erythro-1-(Imidazol-4-yl)glycerol 3-phosphate <=> 3-(Imidazol-4-yl)-2-oxopropyl phosphate + H2O (R03457, EC 4.2.1.19). Catalysed by imidazoleglycerol-phosphate dehydratase: hisB (E1956_04700).
7. 3-(Imidazol-4-yl)-2-oxopropyl phosphate => L-Histidinol phosphate. L-Histidinol phosphate + 2-Oxoglutarate <=> 3-(Imidazol-4-yl)-2-oxopropyl phosphate + L-Glutamate (R03243, EC 2.6.1.9). Catalysed by histidinol-phosphate aminotransferase: E1956_01360, E1956_04695, E1956_07395, E1956_36325.
8. L-Histidinol phosphate => L-Histidinol. Reaction R03013. No gene is listed for this step.
9. L-Histidinol => L-Histidinal. L-Histidinol + NAD+ <=> L-Histidinal + NADH + H+ (R03012, EC 1.1.1.23). Catalysed by histidinol dehydrogenase: hisD (E1956_04690).
10. L-Histidinal => L-Histidine. L-Histidinal + H2O + NAD+ <=> L-Histidine + NADH + H+ (R01163, EC 1.1.1.23). Catalysed by histidinol dehydrogenase: hisD.

Reaction sequence 5:
1. Chorismate => Anthranilate. Chorismate + Ammonia <=> Anthranilate + Pyruvate + H2O (R00985, EC 4.1.3.27). Catalysed by anthranilate synthase component I: E1956_04965; anthranilate synthase component II: E1956_04960. Alternatively: Chorismate + L-Glutamine <=> Anthranilate + Pyruvate + L-Glutamate (R00986, EC 4.1.3.27). Catalysed by anthranilate synthase component I: E1956_04965; anthranilate synthase component II: E1956_04960.
2. Anthranilate => N-(5-Phospho-D-ribosyl)anthranilate. N-(5-Phospho-D-ribosyl)anthranilate + Diphosphate <=> Anthranilate + 5-Phospho-alpha-D-ribose 1-diphosphate (R01073, EC 2.4.2.18). Catalysed by anthranilate phosphoribosyltransferase: trpD (E1956_04955).
3. N-(5-Phospho-D-ribosyl)anthranilate <=> 1-(2-Carboxyphenylamino)-1-deoxy-D-ribulose 5-phosphate (R03509, EC 5.3.1.24). Catalysed by phosphoribosylanthranilate isomerase: E1956_26675.
4. 1-(2-Carboxyphenylamino)-1-deoxy-D-ribulose 5-phosphate => Indoleglycerol phosphate. 1-(2-Carboxyphenylamino)-1-deoxy-D-ribulose 5-phosphate <=> Indoleglycerol phosphate + CO2 + H2O (R03508, EC 4.1.1.48). Catalysed by indole-3-glycerol phosphate synthase: trpC (E1956_04950).
5. Indoleglycerol phosphate => L-Tryptophan. L-Serine + Indoleglycerol phosphate <=> L-Tryptophan + D-Glyceraldehyde 3-phosphate + H2O (R02722, EC 4.2.1.20). Catalysed by tryptophan synthase alpha chain: E1956_26690; tryptophan synthase beta chain: trpB (E1956_26680).

Reaction sequence 6:
1. L-Glutamate => N-Acetyl-L-glutamate. Acetyl-CoA + L-Glutamate <=> CoA + N-Acetyl-L-glutamate (R00259, EC 2.3.1.1). Catalysed by glutamate N-acetyltransferase / amino-acid N-acetyltransferase: argJ (E1956_05170); amino-acid N-acetyltransferase: E1956_12325.
2. N-Acetyl-L-glutamate => N-Acetyl-L-glutamate 5-phosphate. ATP + N-Acetyl-L-glutamate <=> ADP + N-Acetyl-L-glutamate 5-phosphate (R02649, EC 2.7.2.8). Catalysed by acetylglutamate kinase: argB (E1956_02460).
3. N-Acetyl-L-glutamate 5-phosphate => N-Acetyl-L-glutamate 5-semialdehyde. N-Acetyl-L-glutamate 5-semialdehyde + Orthophosphate + NADP+ <=> N-Acetyl-L-glutamate 5-phosphate + NADPH + H+ (R03443, EC 1.2.1.38). Catalysed by N-acetyl-gamma-glutamyl-phosphate reductase: argC (E1956_03995), argC (E1956_33945).
4. N-Acetyl-L-glutamate 5-semialdehyde => N-Acetylornithine. N-Acetylornithine + 2-Oxoglutarate <=> N-Acetyl-L-glutamate 5-semialdehyde + L-Glutamate (R02283, EC 2.6.1.11). Catalysed by acetylornithine/N-succinyldiaminopimelate aminotransferase: E1956_06580.
5. N-Acetylornithine => L-Ornithine. N-Acetylornithine + H2O <=> Acetate + L-Ornithine (R00669, EC 3.5.1.16). Catalysed by acetylornithine deacetylase: argE (E1956_10240), argE (E1956_41430). Alternatively: N-Acetylornithine + L-Glutamate <=> L-Ornithine + N-Acetyl-L-glutamate (R02282, EC 2.3.1.35). Catalysed by glutamate N-acetyltransferase / amino-acid N-acetyltransferase: argJ.

Reaction sequence 7:
1. Glycerone phosphate <=> D-Glyceraldehyde 3-phosphate. D-Glyceraldehyde 3-phosphate <=> Glycerone phosphate (R01015, EC 5.3.1.1). Catalysed by triosephosphate isomerase (TIM): E1956_13280.
2. D-Glyceraldehyde 3-phosphate <=> 3-Phospho-D-glyceroyl phosphate. D-Glyceraldehyde 3-phosphate + Orthophosphate + NAD+ <=> 3-Phospho-D-glyceroyl phosphate + NADH + H+ (R01061, EC 1.2.1.12). Catalysed by glyceraldehyde 3-phosphate dehydrogenase (phosphorylating): gap (E1956_00845).
3. 3-Phospho-D-glyceroyl phosphate <=> 3-Phospho-D-glycerate. ATP + 3-Phospho-D-glycerate <=> ADP + 3-Phospho-D-glyceroyl phosphate (R01512, EC 2.7.2.3). Catalysed by phosphoglycerate kinase: E1956_05885.
4. 3-Phospho-D-glycerate <=> 2-Phospho-D-glycerate. 2-Phospho-D-glycerate <=> 3-Phospho-D-glycerate (R01518, EC 5.4.2.11). Catalysed by 2,3-bisphosphoglycerate-dependent phosphoglycerate mutase: gpmA (E1956_01580); 2,3-bisphosphoglycerate-dependent phosphoglycerate mutase: E1956_00615.
5. 2-Phospho-D-glycerate <=> Phosphoenolpyruvate. 2-Phospho-D-glycerate <=> Phosphoenolpyruvate + H2O (R00658, EC 4.2.1.11). Catalysed by enolase 1/2/3: E1956_11980.
6. Phosphoenolpyruvate => Pyruvate. ATP + Pyruvate <=> ADP + Phosphoenolpyruvate (R00200, EC 2.7.1.40). Catalysed by pyruvate kinase: pyk (E1956_05895), pyk (E1956_37510).

Reaction sequence 8:
1. L-Aspartate => 4-Phospho-L-aspartate. Reaction R00480 (E1956_11700), as in step 1 of reaction sequence 2.
2. 4-Phospho-L-aspartate => L-Aspartate 4-semialdehyde. Reaction R02291 (asd), as in step 2 of reaction sequence 2.
3. L-Aspartate 4-semialdehyde => L-Homoserine. L-Homoserine + NAD+ <=> L-Aspartate 4-semialdehyde + NADH + H+ (R01773, EC 1.1.1.3). Catalysed by homoserine dehydrogenase: E1956_09905. Alternatively: L-Homoserine + NADP+ <=> L-Aspartate 4-semialdehyde + NADPH + H+ (R01775, EC 1.1.1.3). Catalysed by homoserine dehydrogenase: E1956_09905.
4. L-Homoserine => O-Phospho-L-homoserine. ATP + L-Homoserine <=> ADP + O-Phospho-L-homoserine (R01771, EC 2.7.1.39). Catalysed by homoserine kinase type II: E1956_15545.
5. O-Phospho-L-homoserine => L-Threonine. O-Phospho-L-homoserine + H2O <=> L-Threonine + Orthophosphate (R01466, EC 4.2.3.1). Catalysed by threonine synthase: E1956_09910.

Reaction sequence 9:
1. D-Fructose 6-phosphate + D-Glyceraldehyde 3-phosphate <=> D-Erythrose 4-phosphate + D-Xylulose 5-phosphate (R01067, EC 2.2.1.1). Catalysed by transketolase: tkt (E1956_00850), tkt (E1956_17910), E1956_34155, E1956_34160, tkt (E1956_34180).
2. D-Erythrose 4-phosphate + D-Fructose 6-phosphate <=> Sedoheptulose 7-phosphate + D-Glyceraldehyde 3-phosphate. Sedoheptulose 7-phosphate + D-Glyceraldehyde 3-phosphate <=> D-Erythrose 4-phosphate + D-Fructose 6-phosphate (R08575, EC 2.2.1.2). Catalysed by transaldolase: tal (E1956_13730).
3. Sedoheptulose 7-phosphate + D-Glyceraldehyde 3-phosphate <=> D-Ribose 5-phosphate + D-Xylulose 5-phosphate (R01641, EC 2.2.1.1). Catalysed by transketolase: tkt, E1956_34155, E1956_34160.
4. D-Xylulose 5-phosphate <=> D-Ribulose 5-phosphate. D-Ribulose 5-phosphate <=> D-Xylulose 5-phosphate (R01529, EC 5.1.3.1). Catalysed by ribulose-phosphate 3-epimerase: E1956_04975.
5. D-Ribulose 5-phosphate <=> D-Ribose 5-phosphate. D-Ribose 5-phosphate <=> D-Ribulose 5-phosphate (R01056, EC 5.3.1.6). Catalysed by ribose 5-phosphate isomerase A: rpiA (E1956_09500).

Reaction sequence 10:
1. 3-Phospho-D-glycerate <=> 3-Phosphonooxypyruvate. 3-Phospho-D-glycerate + NAD+ <=> 3-Phosphonooxypyruvate + NADH + H+ (R01513, EC 1.1.1.95). Catalysed by D-3-phosphoglycerate dehydrogenase / 2-oxoglutarate reductase: E1956_02650, E1956_37375, E1956_40485.
2. 3-Phosphonooxypyruvate <=> O-Phospho-L-serine. O-Phospho-L-serine + 2-Oxoglutarate <=> 3-Phosphonooxypyruvate + L-Glutamate (R04173, EC 2.6.1.52). Catalysed by phosphoserine aminotransferase: serC (E1956_07385), serC (E1956_16305).
3. O-Phospho-L-serine => L-Serine. O-Phospho-L-serine + H2O <=> L-Serine + Orthophosphate (R00582, EC 3.1.3.3). Catalysed by phosphoserine phosphatase: serB (E1956_10180).

Reaction sequence 11:
1. Chorismate <=> Prephenate (R01715, EC 5.4.99.5). Catalysed by chorismate mutase: E1956_07195; chorismate mutase / prephenate dehydratase: pheA (E1956_07390).
2. Prephenate => Phenylpyruvate. Prephenate <=> Phenylpyruvate + H2O + CO2 (R01373, EC 4.2.1.51, 4.2.1.91). Catalysed by cyclohexadienyl dehydratase: E1956_03190; chorismate mutase / prephenate dehydratase: pheA.
3. Phenylpyruvate => L-Phenylalanine. L-Phenylalanine + 2-Oxoglutarate <=> Phenylpyruvate + L-Glutamate (R00694, EC 2.6.1.57, 2.6.1.9). Catalysed by histidinol-phosphate aminotransferase: E1956_01360, E1956_04695, E1956_07395, E1956_36325; aromatic-amino-acid transaminase: E1956_08375, E1956_11245.

Reaction sequence 12:
1. Chorismate => Prephenate. Reaction R01715 (E1956_07195, pheA), as in step 1 of reaction sequence 11.
2. Prephenate => 3-(4-Hydroxyphenyl)pyruvate. Prephenate + NAD+ <=> 3-(4-Hydroxyphenyl)pyruvate + CO2 + NADH + H+ (R01728, EC 1.3.1.12). Catalysed by prephenate dehydrogenase: E1956_07400.
3. 3-(4-Hydroxyphenyl)pyruvate => L-Tyrosine. L-Tyrosine + 2-Oxoglutarate <=> 3-(4-Hydroxyphenyl)pyruvate + L-Glutamate (R00734, EC 2.6.1.57, 2.6.1.9). Catalysed by histidinol-phosphate aminotransferase: E1956_01360, E1956_04695, E1956_07395, E1956_36325; aromatic-amino-acid transaminase: E1956_08375, E1956_11245.

Reaction sequence 13:
1. Oxaloacetate + Acetyl-CoA => Citrate. Citrate + CoA <=> Acetyl-CoA + H2O + Oxaloacetate (R00351, EC 2.3.3.1, 2.3.3.5). Catalysed by citrate synthase: E1956_06355, E1956_08685, E1956_10740, gltA (E1956_18080), gltA (E1956_26570), E1956_44105; 2-methylcitrate synthase: prpC (E1956_22760).
2. Citrate => Isocitrate. Citrate <=> cis-Aconitate + H2O (R01325, EC 4.2.1.3). Catalysed by aconitate hydratase: acnA (E1956_26515), acnA (E1956_38230); aconitate hydratase 2 / 2-methylisocitrate dehydratase: acnB (E1956_38355). Then: Isocitrate <=> cis-Aconitate + H2O (R01900, EC 4.2.1.3). Catalysed by aconitate hydratase: acnA; aconitate hydratase 2 / 2-methylisocitrate dehydratase: acnB. Alternatively: Citrate <=> Isocitrate (R01324, EC 4.2.1.3). Catalysed by aconitate hydratase: acnA; aconitate hydratase 2 / 2-methylisocitrate dehydratase: acnB.
3. Isocitrate => 2-Oxoglutarate. Isocitrate + NADP+ <=> Oxalosuccinate + NADPH + H+ (R01899, EC 1.1.1.42). Catalysed by isocitrate dehydrogenase: E1956_06435, E1956_39855. Then: Oxalosuccinate <=> 2-Oxoglutarate + CO2 (R00268, EC 1.1.1.42). Catalysed by isocitrate dehydrogenase: E1956_06435, E1956_39855. Alternatively: Isocitrate + NADP+ <=> 2-Oxoglutarate + CO2 + NADPH + H+ (R00267, EC 1.1.1.42). Catalysed by isocitrate dehydrogenase: E1956_06435, E1956_39855.

Reaction sequence 14:
1. L-Glutamate => L-Glutamyl 5-phosphate. ATP + L-Glutamate <=> ADP + L-Glutamyl 5-phosphate (R00239, EC 2.7.2.11). Catalysed by glutamate 5-kinase: E1956_05245.
2. L-Glutamyl 5-phosphate => L-Glutamate 5-semialdehyde. L-Glutamate 5-semialdehyde + Orthophosphate + NADP+ <=> L-Glutamyl 5-phosphate + NADPH + H+ (R03313, EC 1.2.1.41). Catalysed by glutamate-5-semialdehyde dehydrogenase: E1956_00785.
3. L-Glutamate 5-semialdehyde => (S)-1-Pyrroline-5-carboxylate. L-Glutamate 5-semialdehyde <=> (S)-1-Pyrroline-5-carboxylate + H2O (R03314). Non-enzymatic.
4. (S)-1-Pyrroline-5-carboxylate => L-Proline. L-Proline + NADP+ <=> (S)-1-Pyrroline-5-carboxylate + NADPH + H+ (R01251, EC 1.5.1.2). Catalysed by pyrroline-5-carboxylate reductase: E1956_00375.

Reaction sequence 15:
1. Carbamoyl phosphate + L-Ornithine => L-Citrulline. Carbamoyl phosphate + L-Ornithine <=> Orthophosphate + L-Citrulline (R01398, EC 2.1.3.3). Catalysed by ornithine carbamoyltransferase: argF (E1956_06255).
2. L-Citrulline + L-Aspartate => N-(L-Arginino)succinate. ATP + L-Citrulline + L-Aspartate <=> AMP + Diphosphate + N-(L-Arginino)succinate (R01954, EC 6.3.4.5). Catalysed by argininosuccinate synthase: argG (E1956_40005).
3. N-(L-Arginino)succinate => L-Arginine + Fumarate. N-(L-Arginino)succinate <=> Fumarate + L-Arginine (R01086, EC 4.3.2.1). Catalysed by argininosuccinate lyase: argH (E1956_14380).

Reaction sequence 16:
1. L-Serine => O-Acetyl-L-serine. L-Serine + Acetyl-CoA <=> O-Acetyl-L-serine + CoA (R00586, EC 2.3.1.30). Catalysed by serine O-acetyltransferase: cysE (E1956_11750), E1956_19850, E1956_40450.
2. O-Acetyl-L-serine + Hydrogen sulfide => L-Cysteine. O-Acetyl-L-serine + Hydrogen sulfide <=> L-Cysteine + Acetate (R00897, EC 2.5.1.47). Catalysed by cysteine synthase: E1956_28465.

Reaction sequence 17 (genes listed for only part of it):
1. L-Aspartate => 4-Phospho-L-aspartate. Reaction R00480 (E1956_11700), as in step 1 of reaction sequence 2.
2. 4-Phospho-L-aspartate => L-Aspartate 4-semialdehyde. Reaction R02291 (asd), as in step 2 of reaction sequence 2.
3. L-Aspartate 4-semialdehyde => L-Homoserine. Reaction R01773 (E1956_09905), as in step 3 of reaction sequence 8. Alternatively: Reaction R01775 (E1956_09905), as in step 3 of reaction sequence 8.
4. L-Homoserine => O-Succinyl-L-homoserine. Succinyl-CoA + L-Homoserine <=> CoA + O-Succinyl-L-homoserine (R01777, EC 2.3.1.46). Catalysed by homoserine O-acetyltransferase/O-succinyltransferase: E1956_02480, E1956_42475.
5. O-Succinyl-L-homoserine => L-Cystathionine. Reaction R03260. No gene is listed for this step.
6. From the product of step 3: L-Homoserine => O-Phospho-L-homoserine. Reaction R01771 (E1956_15545), as in step 4 of reaction sequence 8.
7. O-Phospho-L-homoserine => L-Cystathionine. Reaction R13363. No gene is listed for this step.
8. L-Cystathionine => L-Homocysteine. L-Cystathionine + H2O <=> L-Homocysteine + Ammonia + Pyruvate (R01286, EC 4.4.1.13). Catalysed by cysteine-S-conjugate beta-lyase: E1956_10175.
9. L-Homocysteine => L-Methionine. 5-Methyltetrahydrofolate + L-Homocysteine <=> Tetrahydrofolate + L-Methionine (R00946, EC 2.1.1.13). Catalysed by 5-methyltetrahydrofolate--homocysteine methyltransferase: E1956_01820, metH (E1956_01825). Alternatively: 5-Methyltetrahydropteroyltri-L-glutamate + L-Homocysteine <=> Tetrahydropteroyltri-L-glutamate + L-Methionine (R04405, EC 2.1.1.14). Catalysed by 5-methyltetrahydropteroyltriglutamate--homocysteine methyltransferase: E1956_34890.

Reaction sequence 18 (genes listed for only part of it):
1. Pyruvate => (R)-2-Methylmalate. Reaction R07399. No gene is listed for this step.
2. (R)-2-Methylmalate => 2-Methylmaleate. (R)-2-Methylmalate <=> 2-Methylmaleate + H2O (R03896, EC 4.2.1.35). Catalysed by 3-isopropylmalate/(R)-2-methylmalate dehydratase large subunit: leuC (E1956_26645), leuC (E1956_30795), leuC (E1956_31020), E1956_38055; 3-isopropylmalate/(R)-2-methylmalate dehydratase small subunit: leuD (E1956_26650), leuD (E1956_30790), leuD (E1956_31015).
3. 2-Methylmaleate => D-erythro-3-Methylmalate. 2-Methylmaleate + H2O <=> D-erythro-3-Methylmalate (R03898, EC 4.2.1.35). Catalysed by 3-isopropylmalate/(R)-2-methylmalate dehydratase large subunit: leuC, E1956_38055; 3-isopropylmalate/(R)-2-methylmalate dehydratase small subunit: leuD.
4. D-erythro-3-Methylmalate => 2-Oxobutanoate. 2-Oxobutanoate + CO2 + NADH + H+ <=> D-erythro-3-Methylmalate + NAD+ (R00994, EC 1.1.1.85). Catalysed by 3-isopropylmalate dehydrogenase: E1956_21935, leuB (E1956_26655).

Further reactions:
* N-Acetyl-L-citrulline => L-Citrulline. N-Acetyl-L-citrulline + H2O <=> Acetate + L-Citrulline (R09107, EC 3.5.1.16). Catalysed by acetylornithine deacetylase: argE.
* L-Threonine => 2-Oxobutanoate. L-Threonine <=> 2-Oxobutanoate + Ammonia (R00996, EC 4.3.1.19). Catalysed by threonine dehydratase: ilvA (E1956_05400), E1956_10235, ilvA (E1956_35480).
* L-Methionine => S-Adenosyl-L-methionine. Orthophosphate + Diphosphate + S-Adenosyl-L-methionine <=> ATP + L-Methionine + H2O (R00177, EC 2.5.1.6). Catalysed by S-adenosylmethionine synthetase: E1956_02385.
* S-Adenosyl-L-homocysteine => S-Ribosyl-L-homocysteine. S-Adenosyl-L-homocysteine + H2O <=> S-Ribosyl-L-homocysteine + Adenine (R00194, EC 3.2.2.9). Catalysed by adenosylhomocysteine nucleosidase: E1956_12845.
* D-Fructose 1,6-bisphosphate <=> D-Glyceraldehyde 3-phosphate. D-Fructose 1,6-bisphosphate <=> Glycerone phosphate + D-Glyceraldehyde 3-phosphate (R01068, EC 4.1.2.13). Catalysed by fructose-bisphosphate aldolase, class I: E1956_19155; fructose-bisphosphate aldolase, class II: E1956_05900.
* Prephenate => L-Arogenate. Oxaloacetate + L-Arogenate <=> L-Aspartate + Prephenate (R01731, EC 2.6.1.57). Catalysed by aromatic-amino-acid transaminase: E1956_08375, E1956_11245.
* L-Arogenate => L-Phenylalanine. L-Arogenate <=> L-Phenylalanine + H2O + CO2 (R00691, EC 4.2.1.51, 4.2.1.91). Catalysed by cyclohexadienyl dehydratase: E1956_03190; chorismate mutase / prephenate dehydratase: pheA.
* D-Ribose 5-phosphate => 5-Phospho-alpha-D-ribose 1-diphosphate. ATP + D-Ribose 5-phosphate <=> AMP + 5-Phospho-alpha-D-ribose 1-diphosphate (R01049, EC 2.7.6.1). Catalysed by ribose-phosphate pyrophosphokinase: E1956_01345.
* L-Aspartate 4-semialdehyde => L-2,4-Diaminobutanoate. L-Glutamate + L-Aspartate 4-semialdehyde <=> 2-Oxoglutarate + L-2,4-Diaminobutanoate (R06977, EC 2.6.1.76). Catalysed by diaminobutyrate-2-oxoglutarate transaminase: ectB (E1956_34010).
* Pyruvate => Oxaloacetate. ATP + Pyruvate + HCO3- <=> ADP + Orthophosphate + Oxaloacetate (R00344, EC 6.4.1.1). Catalysed by pyruvate carboxylase: E1956_21785.
* 3-Methyl-2-oxobutanoic acid => alpha-Isopropylmalate. alpha-Isopropylmalate + CoA <=> Acetyl-CoA + 3-Methyl-2-oxobutanoic acid + H2O (R01213, EC 2.3.3.13). Catalysed by 2-isopropylmalate synthase: leuA (E1956_01400), E1956_13310.
* alpha-Isopropylmalate => (2R,3S)-3-Isopropylmalate. (2R,3S)-3-Isopropylmalate <=> alpha-Isopropylmalate (R10170, EC 4.2.1.33). Catalysed by 3-isopropylmalate/(R)-2-methylmalate dehydratase large subunit: leuC, E1956_38055; 3-isopropylmalate/(R)-2-methylmalate dehydratase small subunit: leuD.
* (2R,3S)-3-Isopropylmalate => 4-Methyl-2-oxopentanoate. (2R,3S)-3-Isopropylmalate + NAD+ <=> 4-Methyl-2-oxopentanoate + CO2 + NADH + H+ (R10052, EC 1.1.1.85). Catalysed by 3-isopropylmalate dehydrogenase: E1956_21935, leuB.
* L-Aspartate => L-Alanine. L-Aspartate <=> L-Alanine + CO2 (R00397, EC 4.1.1.12). Catalysed by aspartate 4-decarboxylase: E1956_00035.
* L-Glutamate => L-Glutamine. ATP + L-Glutamate + Ammonia <=> ADP + Orthophosphate + L-Glutamine (R00253, EC 6.3.1.2). Catalysed by glutamine synthetase: glnA (E1956_12285), glnT (E1956_20600), E1956_25160, E1956_30490, glnA (E1956_37695), E1956_38720.
* L-Glutamine => L-Glutamate. 2 L-Glutamate + NADP+ <=> L-Glutamine + 2-Oxoglutarate + NADPH + H+ (R00114, EC 1.4.1.13). Catalysed by glutamate synthase (NADPH) large chain: E1956_04570; glutamate synthase (NADPH) small chain: E1956_04575.
* L-Threonine <=> Glycine. L-Threonine <=> Glycine + Acetaldehyde (R00751, EC 4.1.2.48). Catalysed by threonine aldolase: ltaE (E1956_25640).
* Glycine <=> L-Serine. 5,10-Methylenetetrahydrofolate + Glycine + H2O <=> Tetrahydrofolate + L-Serine (R00945, EC 2.1.2.1). Catalysed by glycine hydroxymethyltransferase: E1956_06190, E1956_19005, E1956_20540, E1956_31545.
* L-Serine => Pyruvate. L-Serine <=> Pyruvate + Ammonia (R00220, EC 4.3.1.17, 4.3.1.19). Catalysed by L-serine dehydratase: E1956_03220, E1956_31590; threonine dehydratase: ilvA, E1956_10235.
* L-Ornithine => L-Proline. L-Ornithine <=> L-Proline + Ammonia (R00671, EC 4.3.1.12). Catalysed by ornithine cyclodeaminase: E1956_20935.
* 2-Oxoglutarate <=> L-Glutamate. L-Alanine + 2-Oxoglutarate <=> Pyruvate + L-Glutamate (R00258, EC 2.6.1.2). Catalysed by alanine-synthesizing transaminase: E1956_09900.
* (S)-1-Pyrroline-5-carboxylate => L-Proline. L-Proline + NAD+ <=> (S)-1-Pyrroline-5-carboxylate + NADH + H+ (R01248, EC 1.5.1.2). Catalysed by pyrroline-5-carboxylate reductase: E1956_00375.
* O-Phospho-L-serine => L-Cysteine. O-Phospho-L-serine + Hydrogen sulfide <=> L-Cysteine + Orthophosphate (R07274, EC 2.5.1.47). Catalysed by cysteine synthase: E1956_28465.
* L-Phenylalanine => L-Tyrosine. Tetrahydrobiopterin + L-Phenylalanine + Oxygen <=> Dihydrobiopterin + L-Tyrosine + H2O (R01795, EC 1.14.16.1). Catalysed by phenylalanine-4-hydroxylase: E1956_03025.
* O-Acetyl-L-serine => S-Sulfo-L-cysteine. O-Acetyl-L-serine + Thiosulfate <=> S-Sulfo-L-cysteine + Acetate (R03132, EC 2.5.1.144). Catalysed by S-sulfo-L-cysteine synthase (O-acetyl-L-serine-dependent): cysM (E1956_07455).
* L-Histidinol => L-Histidine. L-Histidinol + 2 NAD+ + H2O <=> L-Histidine + 2 NADH + 2 H+ (R01158, EC 1.1.1.23). Catalysed by histidinol dehydrogenase: hisD.
* L-Leucine <=> 4-Methyl-2-oxopentanoate. L-Leucine + 2-Oxoglutarate <=> 4-Methyl-2-oxopentanoate + L-Glutamate (R01090, EC 2.6.1.42). Catalysed by branched-chain amino acid aminotransferase: E1956_20945.

The pathway described above: Biosynthesis of amino acids - Paraburkholderia pallida
KEGG pathway ppai01230
Class: Pathway map

Modules complete in this genome:
* Valine/isoleucine biosynthesis, pyruvate => valine / 2-oxobutanoate => isoleucine (M00019)
* Serine biosynthesis, glycerate-3P => serine (M00020)
* Cysteine biosynthesis, serine => cysteine (M00021)
* Shikimate pathway, phosphoenolpyruvate + erythrose-4P => chorismate (M00022)
* Tryptophan biosynthesis, chorismate => tryptophan (M00023)
* Phenylalanine biosynthesis, chorismate => phenylpyruvate => phenylalanine (M00024)
* Tyrosine biosynthesis, chorismate => HPP => tyrosine (M00025)
* Histidine biosynthesis, PRPP => histidine (M00026)
* Ornithine biosynthesis, glutamate => ornithine (M00028)
* Citrate cycle, first carbon oxidation, oxaloacetate => 2-oxoglutarate (M00010)
* Glycolysis, core module involving three-carbon compounds (M00002)
* PRPP biosynthesis, ribose-5P => PRPP (M00005)
* Pentose phosphate pathway, non-oxidative phase, fructose-6P => ribose-5P (M00007)
* Proline biosynthesis, glutamate => proline (M00015)
* Lysine biosynthesis, succinyl-DAP pathway, aspartate => lysine (M00016)
* Threonine biosynthesis, aspartate => homoserine => threonine (M00018)
* Isoleucine biosynthesis, threonine => 2-oxobutanoate => isoleucine (M00570)
* Leucine biosynthesis, 2-oxoisovalerate => 2-oxoisocaproate (M00432)
* Arginine biosynthesis, ornithine => arginine (M00844)
